filtered-Reactions.tbl (DriesClose/Validation-PaRMMoSaHN): odd iso-branched-chain fatty acid biosynthesis
Organism: an organism or community that the file does not name
35 reactions and 5 genes.

1. L-Leucine:2-oxoglutarate aminotransferase, EC 2.6.1.42
   2-Oxoglutarate + L-Leucine <-> L-Glutamate + 4MOP  (cytosol)
   Genes: BPNJPA_04765

2. L-Valine:2-oxoglutarate aminotransferase, EC 2.6.1.42
   2-Oxoglutarate + L-Valine <-> L-Glutamate + 3-Methyl-2-oxobutanoate  (cytosol)
   Genes: BPNJPA_04765

3. L-Isoleucine:2-oxoglutarate aminotransferase, EC 2.6.1.42
   2-Oxoglutarate + L-Isoleucine <-> L-Glutamate + 3MOP  (cytosol)
   Genes: BPNJPA_04765

4. (S)-3-methyl-2-oxopentanoate:NAD+ 2-oxidoreductase (CoA-methylbutanoylating), EC 1.2.1.25
   NAD + CoA + 3MOP -> CO2 + NADH + 2-Methylbutyryl-CoA  (cytosol)

5. 3-methyl-2-oxobutanoate:NAD+ oxidoreductase (CoA-mehtylpropanoylating), EC 1.2.1.25
   NAD + CoA + 3-Methyl-2-oxobutanoate -> CO2 + NADH + Isobutyryl-CoA  (cytosol)

6. 4-methyl-2-oxopentanoate:NAD+ oxidoreductase (CoA-mehtylpropanoylating), EC 1.2.1.25
   NAD + CoA + 4MOP -> CO2 + NADH + Isovaleryl-CoA  (cytosol)

7. Butyryl-[acyl-carrier protein]:malonyl-CoA C-acyltransferase(decarboxylating, oxoacyl- and enoyl-reducing), EC 1.3.1.9
   H+ + NADH + But-2-enoyl-[acyl-carrier protein] -> NAD + Butyryl-ACP  (cytosol)
   Genes: BPNJPA_01115 or BPNJPA_01120

8. butyryl-[acyl-carrier protein]:malonyl-[acyl-carrier-protein] C-acyltransferase (decarboxylating), EC 2.3.1.179, 2.3.1.41
   H+ + Butyryl-ACP + Malonyl-acyl-carrierprotein- -> CO2 + 3-Oxohexanoyl-[acp] + ACP  (cytosol)
   Genes: BPNJPA_01105 or BPNJPA_01115 or BPNJPA_01130

9. Tetradecanoyl-[acyl-carrier protein]:malonyl-CoA C-acyltransferase(decarboxylating, oxoacyl- and enoyl-reducing), EC 1.3.1.9
   H+ + NADH + (2E)-Tetradecenoyl-[acp] -> NAD + Myristoyl-ACP  (cytosol)
   Genes: BPNJPA_01115 or BPNJPA_01120

10. Tetradecanoyl-[acyl-carrier protein]:malonyl-[acyl-carrier-protein] C-acyltransferase (decarboxylating), EC 2.3.1.179, 2.3.1.41
   H+ + Myristoyl-ACP + Malonyl-acyl-carrierprotein- -> CO2 + 3-oxohexadecanoyl-acp + ACP  (cytosol)
   Genes: BPNJPA_01105 or BPNJPA_01115 or BPNJPA_01130

11. Dodecanoyl-[acyl-carrier protein]:malonyl-CoA C-acyltransferase(decarboxylating, oxoacyl- and enoyl-reducing), EC 1.3.1.9
   H+ + NADH + (2E)-Dodecenoyl-[acp] -> NAD + Dodecanoyl-ACP  (cytosol)
   Genes: BPNJPA_01115 or BPNJPA_01120

12. dodecanoyl-[acyl-carrier-protein]:malonyl-[acyl-carrier-protein] C-acyltransferase (decarboxylating), EC 2.3.1.179, 2.3.1.41
   H+ + Dodecanoyl-ACP + Malonyl-acyl-carrierprotein- -> CO2 + 3-oxotetradecanoyl-acp + ACP  (cytosol)
   Genes: BPNJPA_01105 or BPNJPA_01115 or BPNJPA_01130

13. Octanoyl-[acyl-carrier protein]:malonyl-CoA C-acyltransferase(decarboxylating, oxoacyl- and enoyl-reducing), EC 1.3.1.9
   H+ + NADH + (2E)-Octenoyl-[acp] -> NAD + Octanoyl-ACP  (cytosol)
   Genes: BPNJPA_01115 or BPNJPA_01120

14. Octanoyl-[acyl-carrier protein]:malonyl-[acyl-carrier-protein] C-acyltransferase (decarboxylating), EC 2.3.1.179, 2.3.1.41
   H+ + Octanoyl-ACP + Malonyl-acyl-carrierprotein- -> CO2 + 3-oxodecanoyl-acp + ACP  (cytosol)
   Genes: BPNJPA_01105 or BPNJPA_01115 or BPNJPA_01130

15. Hexanoyl-[acyl-carrier protein]:malonyl-CoA C-acyltransferase(decarboxylating, oxoacyl- and enoyl-reducing), EC 1.3.1.9
   H+ + NADH + (2E)-Hexenoyl-[acp] -> NAD + Hexanoyl-ACP  (cytosol)
   Genes: BPNJPA_01115 or BPNJPA_01120

16. hexanoyl-[acyl-carrier protein]:malonyl-[acyl-carrier-protein] C-acyltransferase (decarboxylating), EC 2.3.1.179, 2.3.1.41
   H+ + Hexanoyl-ACP + Malonyl-acyl-carrierprotein- -> CO2 + 3-oxooctanoyl-acp + ACP  (cytosol)
   Genes: BPNJPA_01105 or BPNJPA_01115 or BPNJPA_01130

17. Decanoyl-[acyl-carrier protein]:malonyl-CoA C-acyltransferase(decarboxylating, oxoacyl- and enoyl-reducing), EC 1.3.1.9
   H+ + NADH + (2E)-Decenoyl-[acp] -> NAD + Decanoyl-ACP  (cytosol)
   Genes: BPNJPA_01115 or BPNJPA_01120

18. Decanoyl-[acyl-carrier protein]:malonyl-[acyl-carrier-protein] C-acyltransferase (decarboxylating), EC 2.3.1.179, 2.3.1.41
   H+ + Decanoyl-ACP + Malonyl-acyl-carrierprotein- -> CO2 + 3-oxododecanoyl-acp + ACP  (cytosol)
   Genes: BPNJPA_01105 or BPNJPA_01115 or BPNJPA_01130

19. Hexadecanoyl-[acyl-carrier protein]:malonyl-CoA C-acyltransferase(decarboxylating, oxoacyl- and enoyl-reducing), EC 1.3.1.9
   H+ + NADH + (2E)-Hexadecenoyl-[acp] -> NAD + hexadecanoyl-acp  (cytosol)
   Genes: BPNJPA_01115 or BPNJPA_01120

20. Acyl-[acyl-carrier-protein]:malonyl-[acyl-carrier-protein] C-acyltransferase (decarboxylating), EC 2.3.1.179, 2.3.1.41
   H+ + Malonyl-acyl-carrierprotein- + Acetyl-ACP -> CO2 + Acetoacetyl-ACP + ACP  (cytosol)
   Genes: BPNJPA_01105 or BPNJPA_01115 or BPNJPA_01130

21. Tetradecanoyl-[acyl-carrier protein]:malonyl-CoA C-acyltransferase(decarboxylating, oxoacyl- and enoyl-reducing and thioester-hydrolysing), EC 2.3.1.86, 2.3.1.85
   H+ + NADPH + (2E)-Tetradecenoyl-[acp] -> NADP + Myristoyl-ACP  (cytosol)
   Genes: BPNJPA_01115

22. Octanoyl-[acyl-carrier protein]:malonyl-CoA C-acyltransferase(decarboxylating, oxoacyl- and enoyl-reducing and thioester-hydrolysing), EC 2.3.1.86, 2.3.1.85
   H+ + NADPH + (2E)-Octenoyl-[acp] -> NADP + Octanoyl-ACP  (cytosol)
   Genes: BPNJPA_01115 or BPNJPA_01120

23. Hexadecanoyl-[acyl-carrier protein:malonyl-CoA C-acyltransferase(decarboxylating, oxoacyl- and enoyl-reducing and thioester-hydrolysing), EC 2.3.1.86, 2.3.1.85
   H+ + NADPH + (2E)-Hexadecenoyl-[acp] -> NADP + hexadecanoyl-acp  (cytosol)
   Genes: BPNJPA_01115

24. Dodecanoyl-[acyl-carrier protein]: malonyl-CoA C-acyltransferase(decarboxylating, oxoacyl- and enoyl-reducing and thioester-hydrolysing), EC 2.3.1.86, 2.3.1.85
   H+ + NADPH + (2E)-Dodecenoyl-[acp] -> NADP + Dodecanoyl-ACP  (cytosol)
   Genes: BPNJPA_01115 or BPNJPA_01120

25. Decanoyl-[acyl-carrier protein]:malonyl-CoA C-acyltransferase(decarboxylating, oxoacyl- and enoyl-reducing and thioester-hydrolysing), EC 2.3.1.86, 2.3.1.85
   H+ + NADPH + (2E)-Decenoyl-[acp] -> NADP + Decanoyl-ACP  (cytosol)
   Genes: BPNJPA_01115

26. Hexanoyl-[acyl-carrier protein]:oxoacyl- and enoyl-reducing and thioester-hydrolysing), EC 2.3.1.86, 2.3.1.85
   H+ + NADPH + (2E)-Hexenoyl-[acp] -> NADP + Hexanoyl-ACP  (cytosol)
   Genes: BPNJPA_01115 or BPNJPA_01120

27. acyl-[acyl-carrier-protein]:NAD+ oxidoreductase, EC 1.3.1.9
   H+ + NADH + trans-2,3-Dehydroacyl-[acyl-carrier protein] -> NAD + Acyl-[acyl-carrier protein]  (cytosol)
   Genes: BPNJPA_01120

28. Acyl-[acyl-carrier protein]:NADP+ oxidoreductase (A-specific), EC 1.3.1.10, 1.3.1.104, 1.3.1.39
   H+ + NADPH + trans-2,3-Dehydroacyl-[acyl-carrier protein] -> NADP + Acyl-[acyl-carrier protein]  (cytosol)
   Genes: BPNJPA_01120

29. rxn07579, EC 1.3.1.9
   H+ + NADH + (2E)-Octadecenoyl-[acp] -> NAD + Stearoyl-[acyl-carrier protein]  (cytosol)
   Genes: BPNJPA_01120

30. enoyl-[acyl-carrier-protein] reductase (NADH) (n-C12:1), EC 1.3.1.9
   H+ + NADH + trans-3-cis-5-dodecenoyl-[acyl-carrier protein] <-> NAD + cis-dodec-5-enoyl-[acyl-carrier protein]  (cytosol)
   Genes: BPNJPA_01120

31. enoyl-[acyl-carrier-protein] reductase (NADH) (n-C14:1), EC 1.3.1.9
   H+ + NADH + trans-3-cis-7-myristoleoyl-[acyl-carrier protein] <-> NAD + Tetradecenoyl-ACP  (cytosol)
   Genes: BPNJPA_01120

32. trans hexadecenoyl-[acp] reductase, EC 1.3.1.9
   H+ + NADH + (2E)-Hexadecenoyl-[acp] -> NAD + Palmitoyl-ACP  (cytosol)
   Genes: BPNJPA_01120

33. trans hexadecenoyl-[acp] reductase (NADPH, B-specific), EC 1.3.1.10, 1.3.1.104, 1.3.1.39
   H+ + NADPH + (2E)-Hexadecenoyl-[acp] <-> NADP + Palmitoyl-ACP  (cytosol)
   Genes: BPNJPA_01120

34. enoyl-[acyl-carrier-protein] reductase (NADH) (n-C16:1), EC 1.3.1.9
   H+ + NADH + trans-3-cis-9-palmitoleoyl-[acyl-carrier protein] <-> NAD + Hexadecenoyl-ACP  (cytosol)
   Genes: BPNJPA_01120

35. enoyl-[acyl-carrier-protein] reductase (NADH) (n-C18:1), EC 1.3.1.9
   H+ + NADH + trans-3-cis-11-vacceoyl-[acyl-carrier protein] <-> NAD + Octadecenoyl-ACP  (cytosol)
   Genes: BPNJPA_01120

Genes: BPNJPA_04765, BPNJPA_01115, BPNJPA_01120, BPNJPA_01105, BPNJPA_01130